A KEGG organism pathway
Organism: Mycolicibacterium sp. ELW1
Projected from a reference pathway through KEGG orthologs, so not all of it need apply to this organism.
Only part of this genome's gene assignments is listed here.

[Reactions]
* Uroporphyrinogen III => Precorrin 2. 2 S-Adenosyl-L-methionine + Uroporphyrinogen III <=> 2 S-Adenosyl-L-homocysteine + Precorrin 2 (R03194, EC 2.1.1.107). Catalysed by uroporphyrin-III C-methyltransferase / precorrin-2 dehydrogenase / sirohydrochlorin ferrochelatase: cobA (ACRDU6_22130).
* Precorrin 2 => Sirohydrochlorin. Precorrin 2 + NAD+ <=> Sirohydrochlorin + NADH + H+ (R03947, EC 1.3.1.76). Catalysed by uroporphyrin-III C-methyltransferase / precorrin-2 dehydrogenase / sirohydrochlorin ferrochelatase: cobA.
* L-Glutamate => L-Glutamyl-tRNA(Glu). tRNA(Glu) + L-Glutamate + ATP <=> L-Glutamyl-tRNA(Glu) + Diphosphate + AMP (R05578, EC 6.1.1.17). Catalysed by glutamyl-tRNA synthetase: gluQRS (ACRDU6_01640), gltX (ACRDU6_22905).
* Porphobilinogen => Hydroxymethylbilane. 4 Porphobilinogen + H2O <=> Hydroxymethylbilane + 4 Ammonia (R00084, EC 2.5.1.61). Catalysed by hydroxymethylbilane synthase: hemC (ACRDU6_07265).
* Sirohydrochlorin => Siroheme. Siroheme + 2 H+ <=> Fe2+ + Sirohydrochlorin (R02864, EC 4.99.1.4). Catalysed by uroporphyrin-III C-methyltransferase / precorrin-2 dehydrogenase / sirohydrochlorin ferrochelatase: cobA.
* 6-(Hydroxymethyl)-7,8-dihydropterin => Dihydropteroate. 6-(Hydroxymethyl)-7,8-dihydropterin + 4-Aminobenzoate <=> Dihydropteroate + H2O (R03066, EC 2.5.1.15). Catalysed by dihydropteroate synthase: folP (ACRDU6_29705).
* 6-Hydroxymethyl-7,8-dihydropterin diphosphate => Dihydropteroate. 6-Hydroxymethyl-7,8-dihydropterin diphosphate + 4-Aminobenzoate <=> Diphosphate + Dihydropteroate (R03067, EC 2.5.1.15). Catalysed by dihydropteroate synthase: folP.
* Pantetheine 4'-phosphate => Dephospho-CoA. ATP + Pantetheine 4'-phosphate <=> Diphosphate + Dephospho-CoA (R03035, EC 2.7.7.3). Catalysed by pantetheine-phosphate adenylyltransferase: coaD (ACRDU6_22750).
* L-Glutamine => Carbamoyl phosphate. 2 ATP + L-Glutamine + HCO3- + H2O <=> 2 ADP + Orthophosphate + L-Glutamate + Carbamoyl phosphate (R00575, EC 6.3.5.5). Catalysed by carbamoyl-phosphate synthase small subunit: carA (ACRDU6_20155).
* Orotate + 5-Phospho-alpha-D-ribose 1-diphosphate => Orotidine 5'-phosphate. Orotidine 5'-phosphate + Diphosphate <=> Orotate + 5-Phospho-alpha-D-ribose 1-diphosphate (R01870, EC 2.4.2.10). Catalysed by orotate phosphoribosyltransferase: pyrE (ACRDU6_06135).
* (2S)-Lactyl-2-diphospho-5'-guanosine + 7,8-Didemethyl-8-hydroxy-5-deazariboflavin => Coenzyme F420-0. 7,8-Didemethyl-8-hydroxy-5-deazariboflavin + (2S)-Lactyl-2-diphospho-5'-guanosine <=> Coenzyme F420-0 + GMP (R09398, EC 2.7.8.28). Catalysed by LPPG:FO 2-phospho-L-lactate transferase: cofD (ACRDU6_25395).
* Iminoaspartate => Quinolinate. Quinolinate + 2 H2O + Orthophosphate <=> Iminoaspartate + Glycerone phosphate (R04292, EC 2.5.1.72). Catalysed by quinolinate synthase: nadA (ACRDU6_19355).
* L-Aspartate => beta-Alanine. L-Aspartate <=> beta-Alanine + CO2 (R00489, EC 4.1.1.11). Catalysed by aspartate 1-decarboxylase: panD (ACRDU6_29670).
* Pantothenate => D-4'-Phosphopantothenate. ATP + Pantothenate <=> ADP + D-4'-Phosphopantothenate (R03018, EC 2.7.1.33). Catalysed by type I pantothenate kinase: coaA (ACRDU6_10250).
* L-Glutamate => gamma-L-Glutamyl-L-cysteine. ATP + L-Glutamate + L-Cysteine <=> ADP + Orthophosphate + gamma-L-Glutamyl-L-cysteine (R00894, EC 6.3.2.2). Catalysed by glutamate---cysteine ligase: egtA (ACRDU6_01355).
* D-Ribose 5-phosphate + D-Glyceraldehyde 3-phosphate + L-Glutamine => Pyridoxal phosphate. D-Ribose 5-phosphate + D-Glyceraldehyde 3-phosphate + L-Glutamine <=> Pyridoxal phosphate + L-Glutamate + 3 H2O + Orthophosphate (R10089, EC 4.3.3.6). Catalysed by pyridoxal 5'-phosphate synthase pdxS subunit: pdxS (ACRDU6_20890).
* Phylloquinone => Phylloquinol. Phylloquinone + NADH + H+ <=> Phylloquinol + NAD+ (R03816, EC 1.6.5.2). Catalysed by NAD(P)H dehydrogenase (quinone): wrbA (ACRDU6_05705).
* Menaquinone => Menaquinol. Menaquinone + H+ + NADH <=> Menaquinol + NAD+ (R02964, EC 1.6.5.2). Catalysed by NAD(P)H dehydrogenase (quinone): wrbA.
* Enzyme N6-(dihydrolipoyl)lysine <=> Enzyme N6-(lipoyl)lysine. Enzyme N6-(dihydrolipoyl)lysine + NAD+ <=> Enzyme N6-(lipoyl)lysine + NADH + H+ (R07618, EC 1.8.1.4). Catalysed by dihydrolipoyl dehydrogenase: lpdA (ACRDU6_07020).
* L-Methionine => S-Adenosyl-L-methionine. Orthophosphate + Diphosphate + S-Adenosyl-L-methionine <=> ATP + L-Methionine + H2O (R00177, EC 2.5.1.6). Catalysed by S-adenosylmethionine synthetase: metK (ACRDU6_20115).

Name of this pathway: Biosynthesis of cofactors - Mycolicibacterium sp. ELW1
KEGG pathway myce01240
Class: Pathway map
